A KEGG organism pathway
Organism: Sphingobacteriaceae bacterium GW460-11-11-14-LB5 (Prokaryotes > Bacteria > Bacteroidota > unclassified Sphingobacteriaceae)
The steps and any description are KEGG's general ones. This genome's genes are matched to them by orthology.

## Reaction sequence 1
Step 1: UDP-N-acetyl-alpha-D-glucosamine => UDP-N-acetyl-2-amino-2-deoxy-D-glucuronate. UDP-N-acetyl-alpha-D-glucosamine + 2 NAD+ + H2O <=> UDP-N-acetyl-2-amino-2-deoxy-D-glucuronate + 2 NADH + 2 H+ (R00421, EC 1.1.1.136). Catalysed by UDP-N-acetyl-D-glucosamine/UDP-N-acetyl-D-galactosamine dehydrogenase: CA265_07910, CA265_19305.
Step 2: UDP-N-acetyl-2-amino-2-deoxy-D-glucuronate => UDP-2-acetamido-2-deoxy-alpha-D-ribo-hex-3-uluronate. UDP-N-acetyl-2-amino-2-deoxy-D-glucuronate + NAD+ <=> UDP-2-acetamido-2-deoxy-alpha-D-ribo-hex-3-uluronate + NADH + H+ (R10140, EC 1.1.1.335). Catalysed by UDP-N-acetyl-2-amino-2-deoxyglucuronate dehydrogenase: CA265_19285.
Step 3: UDP-2-acetamido-2-deoxy-alpha-D-ribo-hex-3-uluronate => UDP-2-acetamido-3-amino-2,3-dideoxy-alpha-D-glucuronate. UDP-2-acetamido-2-deoxy-alpha-D-ribo-hex-3-uluronate + L-Glutamate <=> UDP-2-acetamido-3-amino-2,3-dideoxy-alpha-D-glucuronate + 2-Oxoglutarate (R10141, EC 2.6.1.98). Catalysed by UDP-2-acetamido-2-deoxy-ribo-hexuluronate aminotransferase: CA265_19295.
Step 4: UDP-2-acetamido-3-amino-2,3-dideoxy-alpha-D-glucuronate => UDP-2,3-diacetamido-2,3-dideoxy-alpha-D-glucuronate. Acetyl-CoA + UDP-2-acetamido-3-amino-2,3-dideoxy-alpha-D-glucuronate <=> CoA + UDP-2,3-diacetamido-2,3-dideoxy-alpha-D-glucuronate (R10100, EC 2.3.1.201). Catalysed by UDP-2-acetamido-3-amino-2,3-dideoxy-glucuronate N-acetyltransferase: CA265_19290.
Step 5: UDP-2,3-diacetamido-2,3-dideoxy-alpha-D-glucuronate <=> UDP-2,3-diacetamido-2,3-dideoxy-alpha-D-mannuronate (R09600, EC 5.1.3.23). Catalysed by UDP-GlcNAc3NAcA epimerase: CA265_19270.

## Reaction sequence 2
Step 1: D-Fructose 6-phosphate <=> D-Mannose 6-phosphate. D-Mannose 6-phosphate <=> D-Fructose 6-phosphate (R00772, EC 5.3.1.8). Catalysed by mannose-6-phosphate isomerase: CA265_00985.
Step 2: D-Mannose 6-phosphate <=> D-Mannose 1-phosphate (R01818, EC 5.4.2.8). Catalysed by phosphomannomutase: CA265_13190.
Step 3: D-Mannose 1-phosphate => GDP-mannose. GTP + D-Mannose 1-phosphate <=> Diphosphate + GDP-mannose (R00885, EC 2.7.7.13). Catalysed by mannose-1-phosphate guanylyltransferase: CA265_08895, CA265_19200.
Step 4: GDP-mannose => GDP-4-dehydro-6-deoxy-D-mannose. GDP-mannose <=> GDP-4-dehydro-6-deoxy-D-mannose + H2O (R00888, EC 4.2.1.47). Catalysed by GDPmannose 4,6-dehydratase: CA265_19210.
Step 5: GDP-4-dehydro-6-deoxy-D-mannose => GDP-4-amino-4,6-dideoxy-alpha-D-mannose. GDP-4-amino-4,6-dideoxy-alpha-D-mannose + 2-Oxoglutarate <=> GDP-4-dehydro-6-deoxy-D-mannose + L-Glutamate (R10460, EC 2.6.1.102). Catalysed by perosamine synthetase: CA265_01760, CA265_03770.

## Reaction sequence 3
Step 1: D-Ribulose 5-phosphate => D-Arabinose 5-phosphate. D-Arabinose 5-phosphate <=> D-Ribulose 5-phosphate (R01530, EC 5.3.1.13). Catalysed by arabinose-5-phosphate isomerase: CA265_08900.
Step 2: D-Arabinose 5-phosphate => 3-Deoxy-D-manno-octulosonate 8-phosphate. 3-Deoxy-D-manno-octulosonate 8-phosphate + Orthophosphate <=> Phosphoenolpyruvate + D-Arabinose 5-phosphate + H2O (R03254, EC 2.5.1.55). Catalysed by 2-dehydro-3-deoxyphosphooctonate aldolase (KDO 8-P synthase): CA265_08910.
Step 3: 3-Deoxy-D-manno-octulosonate 8-phosphate => 3-Deoxy-D-manno-octulosonate. 3-Deoxy-D-manno-octulosonate 8-phosphate + H2O <=> 3-Deoxy-D-manno-octulosonate + Orthophosphate (R03350, EC 3.1.3.45). Catalysed by 3-deoxy-D-manno-octulosonate 8-phosphate phosphatase (KDO 8-P phosphatase): CA265_03520.
Step 4: 3-Deoxy-D-manno-octulosonate => CMP-3-deoxy-D-manno-octulosonate. CTP + 3-Deoxy-D-manno-octulosonate <=> Diphosphate + CMP-3-deoxy-D-manno-octulosonate (R03351, EC 2.7.7.38). Catalysed by 3-deoxy-manno-octulosonate cytidylyltransferase (CMP-KDO synthetase): CA265_07450.

## Reaction sequence 4
Step 1: D-Glucose 1-phosphate => dTDP-glucose. dTTP + D-Glucose 1-phosphate <=> Diphosphate + dTDP-glucose (R02328, EC 2.7.7.24). Catalysed by glucose-1-phosphate thymidylyltransferase: CA265_19325.
Step 2: dTDP-glucose => dTDP-4-oxo-6-deoxy-D-glucose. dTDP-glucose <=> dTDP-4-oxo-6-deoxy-D-glucose + H2O (R06513, EC 4.2.1.46). Catalysed by dTDP-glucose 4,6-dehydratase: CA265_19340, CA265_25425.
Step 3: dTDP-4-oxo-6-deoxy-D-glucose <=> dTDP-4-dehydro-beta-L-rhamnose (R06514, EC 5.1.3.13). Catalysed by dTDP-4-dehydrorhamnose 3,5-epimerase: CA265_19335.
Step 4: dTDP-4-dehydro-beta-L-rhamnose => dTDP-L-rhamnose. dTDP-L-rhamnose + NADP+ <=> dTDP-4-dehydro-beta-L-rhamnose + NADPH + H+ (R02777, EC 1.1.1.133). Catalysed by dTDP-4-dehydrorhamnose reductase: CA265_15765, CA265_19330.

## Reaction sequence 5
Step 1: alpha-D-Galactose => alpha-D-Galactose 1-phosphate. ATP + alpha-D-Galactose <=> ADP + alpha-D-Galactose 1-phosphate (R01092, EC 2.7.1.6). Catalysed by galactokinase: CA265_06125, CA265_09570.
Step 2: alpha-D-Galactose 1-phosphate => UDP-alpha-D-galactose. UDP-glucose + alpha-D-Galactose 1-phosphate <=> D-Glucose 1-phosphate + UDP-alpha-D-galactose (R00955, EC 2.7.7.12). Catalysed by UDPglucose--hexose-1-phosphate uridylyltransferase: CA265_06120.

## Reaction sequence 6
Step 1: UDP-glucose => UDP-glucuronate. UDP-glucose + H2O + 2 NAD+ <=> UDP-glucuronate + 2 NADH + 2 H+ (R00286, EC 1.1.1.22). Catalysed by UDPglucose 6-dehydrogenase: CA265_25420.
Step 2: UDP-glucuronate <=> UDP-D-galacturonate (R01385, EC 5.1.3.6). Catalysed by UDP-glucuronate 4-epimerase: CA265_07970.

## Reaction sequence 7 (genes listed for only part of it)
Step 1: D-Fructose 6-phosphate => D-Glucosamine 6-phosphate. L-Glutamine + D-Fructose 6-phosphate <=> L-Glutamate + D-Glucosamine 6-phosphate (R00768, EC 2.6.1.16). Catalysed by glutamine---fructose-6-phosphate transaminase (isomerizing): CA265_19160.
Step 2: D-Glucosamine 6-phosphate => alpha-D-Glucosamine 1-phosphate. Reaction R02060. No gene is listed for this step.
Step 3: alpha-D-Glucosamine 1-phosphate => N-Acetyl-alpha-D-glucosamine 1-phosphate. Reaction R05332. No gene is listed for this step.
Step 4: N-Acetyl-alpha-D-glucosamine 1-phosphate => UDP-N-acetyl-alpha-D-glucosamine. Reaction R00416. No gene is listed for this step.
Step 5: UDP-N-acetyl-alpha-D-glucosamine => UDP-N-acetyl-3-(1-carboxyvinyl)-D-glucosamine. Phosphoenolpyruvate + UDP-N-acetyl-alpha-D-glucosamine <=> UDP-N-acetyl-3-(1-carboxyvinyl)-D-glucosamine + Orthophosphate (R00660, EC 2.5.1.7). Catalysed by UDP-N-acetylglucosamine 1-carboxyvinyltransferase: CA265_04380.
Step 6: UDP-N-acetyl-3-(1-carboxyvinyl)-D-glucosamine => UDP-N-acetylmuramate. UDP-N-acetylmuramate + NAD+ <=> UDP-N-acetyl-3-(1-carboxyvinyl)-D-glucosamine + NADH + H+ (R03191, EC 1.3.1.98). Catalysed by UDP-N-acetylmuramate dehydrogenase: CA265_24225. Alternatively: UDP-N-acetylmuramate + NADP+ <=> UDP-N-acetyl-3-(1-carboxyvinyl)-D-glucosamine + NADPH + H+ (R03192, EC 1.3.1.98). Catalysed by UDP-N-acetylmuramate dehydrogenase: CA265_24225.

## Reaction sequence 8 (genes listed for only part of it)
Step 1: alpha-D-Glucose => alpha-D-Glucose 6-phosphate. ATP + alpha-D-Glucose <=> ADP + alpha-D-Glucose 6-phosphate (R01786, EC 2.7.1.2). Catalysed by glucokinase: CA265_11305. Alternatively: Polyphosphate + alpha-D-Glucose <=> Polyphosphate + alpha-D-Glucose 6-phosphate (R02189, EC 2.7.1.63). Catalysed by polyphosphate glucokinase: CA265_09805.
Step 2: alpha-D-Glucose 6-phosphate => D-Glucose 1-phosphate. D-Glucose 1-phosphate <=> alpha-D-Glucose 6-phosphate (R00959, EC 5.4.2.2). Catalysed by phosphoglucomutase: CA265_09665.
Step 3: D-Glucose 1-phosphate => UDP-glucose. Reaction R00289. No gene is listed for this step.

## Further reactions
  D-glycero-beta-D-manno-Heptose 1,7-bisphosphate => D-glycero-beta-D-manno-Heptose 1-phosphate. D-glycero-beta-D-manno-Heptose 1,7-bisphosphate + H2O <=> D-glycero-beta-D-manno-Heptose 1-phosphate + Orthophosphate (R05647, EC 3.1.3.82). Catalysed by D-glycero-D-manno-heptose 1,7-bisphosphate phosphatase: CA265_08680.
  D-glycero-alpha-D-manno-Heptose 1,7-bisphosphate => D-glycero-alpha-D-manno-Heptose 1-phosphate. D-glycero-alpha-D-manno-Heptose 1,7-bisphosphate + H2O <=> D-glycero-alpha-D-manno-Heptose 1-phosphate + Orthophosphate (R09771, EC 3.1.3.83). Catalysed by D-glycero-D-manno-heptose 1,7-bisphosphate phosphatase: CA265_08680.
  UDP-N-acetyl-D-galactosamine => UDP-N-acetyl-D-galactosaminuronic acid. UDP-N-acetyl-D-galactosamine + 2 NAD+ + H2O <=> UDP-N-acetyl-D-galactosaminuronic acid + 2 NADH + 2 H+ (R06894, EC 1.1.1.-). Catalysed by UDP-N-acetyl-D-glucosamine/UDP-N-acetyl-D-galactosamine dehydrogenase: CA265_07910, CA265_19305.
  1,6-Anhydro-N-acetyl-beta-muramate => N-Acetylmuramic acid 6-phosphate. ATP + 1,6-Anhydro-N-acetyl-beta-muramate + H2O <=> ADP + N-Acetylmuramic acid 6-phosphate (R12755, EC 2.7.1.170). Catalysed by anhydro-N-acetylmuramic acid kinase: CA265_21930.
  myo-Inositol => D-Glucuronate. myo-Inositol + Oxygen <=> D-Glucuronate + H2O (R01184, EC 1.13.99.1). Catalysed by inositol oxygenase: CA265_06745.
  GDP-4-dehydro-6-deoxy-D-mannose => GDP-L-fucose. GDP-L-fucose + NADP+ <=> GDP-4-dehydro-6-deoxy-D-mannose + NADPH + H+ (R05692, EC 1.1.1.271). Catalysed by GDP-L-fucose synthase: CA265_19205, CA265_19675.
  UDP-glucose <=> UDP-alpha-D-galactose (R00291, EC 5.1.3.2). Catalysed by UDP-glucose 4-epimerase: CA265_25430.
  D-Glucose 1-phosphate => ADP-glucose. ATP + D-Glucose 1-phosphate <=> Diphosphate + ADP-glucose (R00948, EC 2.7.7.27). Catalysed by glucose-1-phosphate adenylyltransferase: CA265_04145.
  alpha-D-Glucose 6-phosphate <=> D-Fructose 6-phosphate (R13199, EC 5.3.1.9). Catalysed by glucose-6-phosphate isomerase: CA265_17975.
  D-Fructose => D-Fructose 6-phosphate. ATP + D-Fructose <=> ADP + D-Fructose 6-phosphate (R00760, EC 2.7.1.4). Catalysed by fructokinase: CA265_18205.

Name of this pathway: Biosynthesis of nucleotide sugars - Sphingobacteriaceae bacterium GW460-11-11-14-LB5
KEGG pathway sbx01250
Class: Pathway map

## Modules complete in this genome
  CMP-KDO biosynthesis, ribulose-5P => CMP-KDO (M00063)
  UDP-Gal biosynthesis, Gal => UDP-Gal (M00554)
  dTDP-L-Rha biosynthesis, Glc-1P => dTDP-L-Rha (M00793)
  GDP-L-Fuc biosynthesis, GDP-Man => GDP-L-Fuc (M01016)
  UDP-GlcA/GalA biosynthesis, UDP-Glc => UDP-GlcA => UDP-GalA (M00999)
  UDP-ManNAc3NAcA biosynthesis, UDP-GlcNAc => UDP-ManNAc3NAcA (M01035)
  GDP-D-Rha4N biosynthesis, Fru-6P => GDP-D-Rha4N (M01006)
  GDP-Man biosynthesis, Fru-6P => GDP-Man (M01000)
